output_pathwaytools_HS (PaulineGHG/aucomana): acetylene degradation
Organism: an organism or community that the file does not name
4 reactions and 10 genes.

1. propionate kinase (ACETATEKIN-RXN)
   ATP + acetate <-> ADP + acetyl phosphate  (cytosol)
   Genes: (EcHS_A3303) or (EcHS_A2446)

2. phosphate acetyltransferase (PHOSACETYLTRANS-RXN)
   phosphate + acetyl-CoA <-> acetyl phosphate + CoA  (cytosol)
   Genes: (EcHS_A2447) or (EcHS_A2587) or (EcHS_A2691)

3. alcohol dehydrogenase, iron-containing (ALCOHOL-DEHYDROG-RXN)
   ethanol + NAD+ <-> acetaldehyde + NADH + H+  (cytosol)
   Genes: (EcHS_A0421) or (EcHS_A0651) or (EcHS_A1350) or (EcHS_A3794)

4. acetaldehyde dehydrogenase (ACETALD-DEHYDROG-RXN)
   acetaldehyde + CoA + NAD+ <-> acetyl-CoA + NADH + H+  (cytosol)
   Genes: (EcHS_A0415) or (EcHS_A1350)

Genes: EcHS_A0415, EcHS_A1350, EcHS_A3303, EcHS_A2446, EcHS_A0421, EcHS_A0651, EcHS_A3794, EcHS_A2447, EcHS_A2587, EcHS_A2691